Cardiolipin Biosynthesis CL(10:0/13:0/a-15:0/i-15:0) (SMP0177213, PW178905)

Organism: Homo sapiens
Category: Metabolite Pathway / Metabolic

Summary
Cardiolipin (CL) is an important component of the inner mitochondrial membrane where it constitutes about 20% of the total lipid composition. It is essential for the optimal function of numerous enzymes that are involved in mitochondrial energy metabolism (Wikipedia). Cardiolipin biosynthesis occurs mainly in the mitochondria, but there also exists an alternative synthesis route for CDP-diacylglycerol that takes place in the endoplasmic reticulum. This second route may supplement this pathway. All membrane-localized enzymes are coloured dark green in the image. First, dihydroxyacetone phosphate (or glycerone phosphate) from glycolysis is used by the cytosolic enzyme glycerol-3-phosphate dehydrogenase [NAD(+)] to synthesize sn-glycerol 3-phosphate. Second, the mitochondrial outer membrane enzyme glycerol-3-phosphate acyltransferase esterifies an acyl-group to the sn-1 position of sn-glycerol 3-phosphate to form 1-acyl-sn-glycerol 3-phosphate (lysophosphatidic acid or LPA). Third, the enzyme 1-acyl-sn-glycerol-3-phosphate acyltransferase converts LPA into phosphatidic acid (PA or 1,2-diacyl-sn-glycerol 3-phosphate) by esterifying an acyl-group to the sn-2 position of the glycerol backbone. PA is then transferred to the inner mitochondrial membrane to continue cardiolipin synthesis. Fourth, magnesium-dependent phosphatidate cytidylyltransferase catalyzes the conversion of PA into CDP-diacylglycerol. Fifth, CDP-diacylglycerol--glycerol-3-phosphate 3-phosphatidyltransferase synthesizes phosphatidylglycerophosphate (PGP). Sixth, phosphatidylglycerophosphatase and protein-tyrosine phosphatase dephosphorylates PGP to form phosphatidylglycerol (PG). Last, cardiolipin synthase catalyzes the synthesis of cardiolipin by transferring a phosphatidyl group from a second CDP-diacylglycerol to PG. It requires a divalent metal cation cofactor.

Reactions among these elements
1. Dihydroxyacetone phosphate + NADH => Glycerol 3-phosphate + NAD; catalyst: Glycerol-3-phosphate dehydrogenase [NAD(+)], cytoplasmic (GPD1)
2. Decanoyl-CoA + Glycerol 3-phosphate => Coenzyme A + LysoPA(10:0/0:0); catalyst: Glycerol-3-phosphate acyltransferase (GPAM), glycerol-3-phosphate acyltransferase
3. LysoPA(10:0/0:0) + Tridecanoyl-CoA => Coenzyme A + PA(10:0/13:0); catalyst: 1-Acyl-sn-glycerol-3-phosphate acyltransferase epsilon

Proteins
Glycerol-3-phosphate dehydrogenase [NAD(+)], cytoplasmic (GPD1, P21695); 1-Acyl-sn-glycerol-3-phosphate acyltransferase epsilon (AGPAT5, Q9NUQ2); Phosphatidate cytidylyltransferase 2 (CDS2, O95674); CDP-diacylglycerol--glycerol-3-phosphate 3-phosphatidyltransferase, mitochondrial (PGS1, Q32NB8); Phosphatidylglycerophosphatase and protein-tyrosine phosphatase 1 (PTPMT1, Q8WUK0); Cardiolipin synthase (CRLS1, Q9UJA2); Glycerol-3-phosphate acyltransferase

Genes in the diagram
GPAM

Metabolites
CDP-DG(a-15:0/i-15:0); Coenzyme A; Cytidine monophosphate; Cytidine triphosphate; Decanoyl-CoA; Dihydroxyacetone phosphate; Glycerol 3-phosphate; Hydrogen Ion; LysoPA(10:0/0:0); NAD; NADH; PA(10:0/13:0); PG(16:0/16:0); Phosphate; Pyrophosphate; Tridecanoyl-CoA; Water

References
PMID 16678169, PMID 21173190, PMID 22409430, PMID 18238778, PMID 16460752, PMID 24549054, PMID 7772607, PMID 14702039, PMID 17974005